Nitrogen cycle - Wolffia australiana
KEGG pathway wau01310
Organism: Wolffia australiana (Eukaryotes > Plants > Monocots > Alismatales)
Genes are placed on KEGG's reference pathway by orthology. The organism may not use every step.
Only part of this genome's gene assignments is listed here.
Class: Pathway map

## Reactions
- Nitrate => Nitrite. Nitrite + NADP+ + H2O <=> Nitrate + NADPH + H+ (R00796, EC 1.7.1.2, 1.7.1.3). Catalysed by nitrate reductase (NAD(P)H): LOC144713707 (144713707).

## Modules complete in this genome
- Assimilatory nitrate reduction, nitrate => ammonia (M00531)
